Peptidoglycan biosynthesis - Dolichospermum sp. DET69
KEGG pathway dot00550
Organism: Dolichospermum sp. DET69 (Prokaryotes > Bacteria > Cyanobacteriota > Dolichospermum)
Derived from the reference map by orthology, which does not show that the pathway is active here.
Only part of this genome's gene assignments is listed here.
Class: Metabolism > Glycan biosynthesis and metabolism

Reactions
* UDP-N-acetyl-alpha-D-glucosamine => UDP-N-acetyl-3-(1-carboxyvinyl)-D-glucosamine. Phosphoenolpyruvate + UDP-N-acetyl-alpha-D-glucosamine <=> UDP-N-acetyl-3-(1-carboxyvinyl)-D-glucosamine + Orthophosphate (R00660, EC 2.5.1.7). Catalysed by UDP-N-acetylglucosamine 1-carboxyvinyltransferase: murA (EZY12_15570).
* UDP-N-acetyl-3-(1-carboxyvinyl)-D-glucosamine => UDP-N-acetylmuramate. UDP-N-acetylmuramate + NAD+ <=> UDP-N-acetyl-3-(1-carboxyvinyl)-D-glucosamine + NADH + H+ (R03191, EC 1.3.1.98). Catalysed by UDP-N-acetylmuramate dehydrogenase: murB (EZY12_01530).
* MurAc(oyl-L-Ala-D-gamma-Glu-L-Lys-D-Ala-D-Ala)-diphospho-undecaprenol => Undecaprenyl-diphospho-N-acetylmuramoyl-(N-acetylglucosamine)-L-alanyl-gamma-D-glutamyl-L-lysyl-D-alanyl-D-alanine. MurAc(oyl-L-Ala-D-gamma-Glu-L-Lys-D-Ala-D-Ala)-diphospho-undecaprenol + UDP-N-acetyl-alpha-D-glucosamine <=> Undecaprenyl-diphospho-N-acetylmuramoyl-(N-acetylglucosamine)-L-alanyl-gamma-D-glutamyl-L-lysyl-D-alanyl-D-alanine + UDP (R05662, EC 2.4.1.227). Catalysed by UDP-N-acetylglucosamine--N-acetylmuramyl-(pentapeptide) pyrophosphoryl-undecaprenol N-acetylglucosamine transferase: murG (EZY12_12825).
* Undecaprenyl-diphospho-N-acetylmuramoyl-L-alanyl-D-glutamyl-meso-2,6-diaminopimeloyl-D-alanyl-D-alanine => Undecaprenyl-diphospho-N-acetylmuramoyl-(N-acetylglucosamine)-L-alanyl-D-glutamyl-meso-2,6-diaminopimeloyl-D-alanyl-D-alanine. Undecaprenyl-diphospho-N-acetylmuramoyl-L-alanyl-D-glutamyl-meso-2,6-diaminopimeloyl-D-alanyl-D-alanine + UDP-N-acetyl-alpha-D-glucosamine <=> Undecaprenyl-diphospho-N-acetylmuramoyl-(N-acetylglucosamine)-L-alanyl-D-glutamyl-meso-2,6-diaminopimeloyl-D-alanyl-D-alanine + UDP (R05032, EC 2.4.1.227). Catalysed by UDP-N-acetylglucosamine--N-acetylmuramyl-(pentapeptide) pyrophosphoryl-undecaprenol N-acetylglucosamine transferase: murG.
* UDP-N-acetyl-3-(1-carboxyvinyl)-D-glucosamine => UDP-N-acetylmuramate. UDP-N-acetylmuramate + NADP+ <=> UDP-N-acetyl-3-(1-carboxyvinyl)-D-glucosamine + NADPH + H+ (R03192, EC 1.3.1.98). Catalysed by UDP-N-acetylmuramate dehydrogenase: murB.
* di-trans,poly-cis-Undecaprenyl diphosphate => di-trans,poly-cis-Undecaprenyl phosphate. di-trans,poly-cis-Undecaprenyl diphosphate + H2O <=> di-trans,poly-cis-Undecaprenyl phosphate + Orthophosphate (R05627, EC 3.6.1.27). Catalysed by undecaprenyl-diphosphatase: EZY12_15000.

Other genes on the map
* pbpC (EZY12_04685): penicillin-binding protein 1C [K05367; EC 2.4.99.28]
* mrdA (EZY12_00485): penicillin-binding protein 2 [K05515; EC 3.4.16.4]
* rodA (EZY12_24400): peptidoglycan glycosyltransferase [K05837; EC 2.4.99.28]
* EZY12_20875: D-alanyl-D-alanine carboxypeptidase family protein [K07260; EC 3.4.17.14]
